1496.6000.PATRIC.KEGGprot.bhi (csbl/cdifficile_diet_interactions): Reactions with no subsystem
Organism: an organism or community that the file does not name
105 reactions and 180 genes.
Identifiers like roc:HF520_02550 are KEGG genes, often of other species, which seem to stand in for this genome's matching genes.

- N-Acetylmuramoyl-Ala + H2O ⇌ N-Acetyl-D-muramoate + L-Alanine in the cytosol. N-Acetylmuramoyl-Ala amidohydrolase (EC 3.5.1.28), encoded by roc:HF520_02550 or cdf:CD630_07840 or ctyk:CTK_C04620 or phx:KGNDJEFE_00736 or pdc:CDIF630_03024 or cdf:CD630_27840 or bacq:DOE78_23035 or dsy:DSY2648 or cdc:CD196_1488 or cno:NT01CX_2157 or carg:RSJ17_09820 or cck:Ccar_24605 or cpo:COPRO5265_1143 or cbol:CGC65_22710 or csq:CSCA_5254 or cdf:CD630_18980 or micg:GJV80_20440 or cdf:CD630_35630 or pdc:CDIF630_02416 or ctyk:CTK_C04630 or cdf:CD630_01060 or aqt:FN924_06715 or aur:HMPREF9243_1865 or coh:EAV92_05330 or hmo:HM1_2867 or cbk:CLL_A3205 or eat:EAT1b_2208 or carg:RSJ17_10895 or cdc:CD196_2625 or meku:HUW50_01510 or cdrk:B9W14_18950 or pdc:CDIF630_03047.
- 0.5 L-Isoleucine + 0.5 L-Leucine + 0.05 L-Tryptophan + 0.5 L-Valine + 0.5 L-Alanine + 0.25 L-Arginine + 0.5 L-Asparagine + 0.5 L-Aspartate + 0.05 L-Cysteine + 0.25 L-Glutamine + 0.5 L-Glutamate + 0.5 Glycine + 0.05 L-Histidine + 0.5 L-Lysine + 0.25 L-Methionine + 0.5 L-Phenylalanine + 0.25 L-Proline + 0.5 L-Serine + 0.5 L-Threonine + 0.25 L-Tyrosine + H2O + 20 ATP → Protein biosynthesis + 20 ADP + 20 Phosphate in the cytosol. Protein biosynthesis, no gene assigned.
- 0.4 Protein biosynthesis + 0.15 RNA transcription + 0.05 DNA replication + 0.05 Lipid + 0.2 Cell Wall polymer + 0.2 Cofactor Pool + 20 H2O + 20 ATP → Biomass + 20 ADP + 20 Phosphate in the cytosol. Biomass Reaction, no gene assigned.
- 2 GTP ⇌ cdiGMP + 2 PPi + 2 H+ in the cytosol. Pled (EC 2.7.7.65), encoded by aar:Acear_0873 or hebr:AEBR_0662 or pdc:CDIF630_00650 or cpaf:C6V80_04745 or mmaz:MmTuc01_3093 or mfz:AOB57_012800 or kst:KSMBR1_1896 or dei:C4375_17490 or ful:C4N20_05215 or cck:Ccar_23495 or cthd:CDO33_10005 or pht:BLM14_10260 or aell:AELL_1564 or mpy:Mpsy_3013 or mac:MA_2445 or mgm:Mmc1_2943 or ddf:DEFDS_0740 or mev:Metev_1159 or clj:CLJU_c28290 or ome:OLMES_3581 or afl:Aflv_1936 or ptn:PTRA_a3180 or arc:ABLL_1602 or emt:CPZ25_011810 or pcar:PC2016_2763 or wen:wHa_01880 or nap:C3L23_00405 or acp:A2cp1_2397 or nap:C3L23_05350 or gpa:GPA_18190 or tjr:TherJR_1765 or taf:THA_710 or mls:MSLAZ_1145 or mbu:Mbur_1899 or mbu:Mbur_2108 or brn:D1F64_13535 or gtl:EP073_00665 or mpz:Marpi_0688 or mpli:E1742_00420 or orm:HTY61_05640 or ahs:AHALO_2094 or csq:CSCA_1944 or pseg:D3H65_14115 or jal:BZG29_19220.
- H2O + cdiGMP ⇌ 5'-Phosphoguanylyl(3'->5')guanosine + H+ in the cytosol. Phosphodiesterase (Misleading) (EC 3.1.4.52), encoded by lbq:CKQ53_14005 or cko:CKO_00437 or vas:GT360_09370 or esc:Entcl_0775 or pzu:PHZ_c0552 or ksc:CD178_02739 or kna:B0W47_00965.
- Cobalt-precorrin 6B + 2 S-Adenosyl-L-methionine ⇌ Cobalt-precorrin 8 + CO2 + 2 S-Adenosyl-homocysteine + H+ in the cytosol. precorrin-6Y C5,15-methyltransferase (decarboxylating) (EC 2.1.1.132), encoded by cdf:CD630_34280 or mfs:MFS40622_0928 or cdf:CD630_34270.
- cellobiose 6-phoshate + H2O ⇌ beta-D-Glucose + beta-D-Glucose 6-phosphate in the cytosol. 6-Phospho-Beta-D-Glucosyl-(1->4)-D-Glucose 6-Phosphoglucohydrolase (EC 3.2.1.86), encoded by cdf:CD630_31360 or cdf:CD630_31240 or pdc:CDIF630_03362 or cdf:CD630_08180 or cdc:CD196_2927 or cdf:CD630_30950 or cdf:CD630_03890 or cdf:CD630_28820 or cdf:CD630_31150.
- Adenosine 3-5-bisphosphate + H2O → Phosphate + AMP in the cytosol. 3'(2'),5'-BISPHOSPHATE-NUCLEOTIDASE-RXN (EC 3.1.3.7), encoded by kst:KSMBR1_2007 or pdf:CD630DERM_13110 or dal:Dalk_2742 or txy:Thexy_1257 or oho:Oweho_1258.
- Vitamin K + NADH + H+ ⇌ Reduced Vitamin K + NAD in the cytosol. NADH:(quinone-acceptor) oxidoreductase (EC 1.6.5.2), encoded by cdf:CD630_08100 or rpj:N234_36945 or dat:HRM2_16600 or dwd:DSCW_49790 or mhi:Mhar_2273 or bbp:BBPR_1114 or dto:TOL2_C35980 or cdc:CD196_1330.
- Succinyl-CoA + Reducedferredoxin + CO2 + H+ ⇌ Oxidizedferredoxin + CoA + 2-Oxoglutarate in the cytosol. 2-oxoglutarate synthase (EC 1.2.7.3), encoded by cdf:CD630_01150 or cdf:CD630_01180 or pdc:CDIF630_02669 or cdf:CD630_21970 or pdc:CDIF630_02672 or pdc:CDIF630_02671 or cdf:CD630_01160 or cdf:CD630_01170 or pfu:PF1771 or cdf:CD630_21991 or cdf:CD630_21980 or pdc:CDIF630_02431 or pdc:CDIF630_02670.
- 2-Propyn-1-al + H2O + NAD ⇌ Propynoate + NADH + 2 H+ in the cytosol. 2-Propyn-1-al:NAD+ oxidoreductase (EC 1.2.1.3), encoded by cdf:CD630_22060.
- Methanol + H2O2 → Formaldehyde + 2 H2O in the cytosol. Methanol Hydrogen Peroxide Oxidoreductase (EC 1.11.1.21, 1.11.1.6, 1.11.1.7), encoded by rsa:RSal33209_0845.
- 5beta-Cholestane-3alpha,7alpha,26-triol + NAD ⇌ NADH + H+ + 3alpha,7alpha-Dihydroxy-5beta-cholestan-26-al in the cytosol. rxn03282 (EC 1.1.1.1), encoded by toc:Toce_0214 or pfu:PF0075.
- 3alpha,7alpha-Dihydroxy-5beta-cholestan-26-al + H2O + NAD ⇌ 3alpha,7alpha-Dihydroxy-5beta-cholestanate + NADH + 2 H+ in the cytosol. 3alpha,7alpha-Dihydroxy-5beta-cholestan-26-al:NAD+ oxidoreductase (EC 1.2.1.3), encoded by cdf:CD630_22060.
- tRNA with a 3' cytidine + CTP ⇌ tRNA with a 3' CC + PPi + H+ in the cytosol. CTP:tRNA cytidylyltransferase (EC 2.7.7.72), encoded by cdf:CD630_24660 or carg:RSJ17_11065 or taci:TDSAC_1224.
- tRNA with a 3' CC + ATP ⇌ tRNA with a 3' CCA end + PPi + H+ in the cytosol. ATP:tRNA adenylyltransferase (EC 2.7.7.72), encoded by cdf:CD630_24660 or carg:RSJ17_11065 or taci:TDSAC_1224.
- [Protein]-L-serine + UDP-N-acetylglucosamine ⇌ [Protein]-3-O-(N-acetyl-D-glucosaminyl)-L-serine + UDP in the cytosol. UDP-N-acetyl-D-glucosamine:protein-O-beta-N-acetyl-D-glucosaminyl transferase (EC 2.4.1.255), encoded by aba:Acid345_4728.
- ATP + D-Fructose ⇌ ADP + H+ + D-fructose-6-phosphate in the cytosol. Fructokinase (EC 2.7.1.1, 2.7.1.4), encoded by cdf:CD630_18060.
- ATP + N-Acetyl-beta-D-glucosamine ⇌ 2-acetamido-2-deoxy-1-O-phosphonato-alpha-D-glucopyranose + ADP + H+ in the cytosol. ATP:N-acetyl-D-glucosamine 1-phosphotransferase (EC 2.7.1.162), encoded by mro:MROS_1678 or mesp:C1M53_09995.
- Dihydrolipoamide + NAD ⇌ NADH + H+ + Lipoamide in the cytosol. Dihydrolipoamide Dehydrogenase (EC 1.8.1.4), encoded by cdc:CD196_0040 or cdf:CD630_07230.
- Lipoamide + Pyruvate + H+ → S-Acetyldihydrolipoamide + CO2 in the cytosol. PYRUVATEDECARB-RXN (EC 1.2.4.1), encoded by lgo:JCM16774_1759 or lhf:JCM16775_0837.
- H+ + 3-Methyl-2-oxobutanoate + Lipoamide → S-(2-Methylpropionyl)-dihydrolipoamide + CO2 in the cytosol. 3-Methyl-2-Oxobutanoate:Lipoamide Oxidoreductase(Decarboxylating And Acceptor-2-Methylpropanoylating) (EC 1.2.4.4), encoded by vbs:EGM51_15505.
- 2-Oxo-3-methylvalerate + H+ + Lipoamide ⇌ S-(2-Methylbutanoyl)-dihydrolipoamide + CO2 in the cytosol. 2-oxoisovalerate dehydrogenase, putative / 3-methyl-2-oxobutanoate dehydrogenase, putative / branched-chain alpha-keto acid dehydrogenase E1 alpha subunit, putative (EC 1.2.4.4), encoded by vbs:EGM51_15505.
- Selenomethionine + H2O + ATP ⇌ Se-Adenosylselenomethionine + Phosphate + PPi + H+ in the cytosol. Atp:L-Selenomethione S-Adenosyltransferase (EC 2.5.1.6), encoded by cdf:CD630_01300.
- Monocarboxylic acid amide + H2O ⇌ NH3 + Carboxylic acid in the cytosol. Monocarboxylic acid amide amidohydrolase (EC 3.5.1.4), encoded by vei:Veis_0353 or fbt:D770_25305 or lagg:B0E33_10030.
- Cyanoglycoside + H2O ⇌ Cyanohydrin + D-Glucose in the cytosol. Cyanoglycoside glucohydrolase (EC 3.2.1.21), encoded by now:GBF35_11770 or noa:BKM31_32915.
- Purine + Ribose 1-phosphate → Nebularine + Phosphate in the cytosol. Purine-Nucleoside:Phosphate Ribosyltransferase (EC 2.4.2.1), encoded by ols:Olsu_1422 or cdc:CD196_1084.
- 3 H2O + NADP + H2S ⇌ Sulfite + NADPH + 5 H+ in the cytosol. Hydrogen Sulfide Nadp Oxidoreductase, encoded by cdf:CD630_22330 or cdf:CD630_22310 or tsh:Tsac_1655 or cdf:CD630_22320.
- H2S2O3 + O-Acetyl-L-serine + trdrd ⇌ Acetate + H+ + Sulfite + L-Cysteine + trdox in the cytosol. O3-Acetyl-L-serine acetate-lyase (adding hydrogen sulfide) (EC 2.5.1.47, 2.5.1.49), encoded by pfla:Pflav_073950 or cdf:CD630_18250 or cdf:CD630_15940 or cdf:CD630_16650.
- Citrate ⇌ Acetate + Oxaloacetate in the cytosol. Citrate Oxaloacetate-Lyase (Forming Acetate From The Pro-S Carboxymethyl Group Of Citrate) (EC 4.1.3.6), encoded by rhb:NY08_5174.
- ATP + L-Tyrosine + L-Cysteine + 1-deoxy-D-xylulose5-phosphate → 4-Hydroxy-benzylalcohol + H2O + CO2 + PPi + AMP + L-Alanine + 2 H+ + 4-Methyl-5--2-phosphoethyl-thiazole in the cytosol. thiazole phosphate synthesis, no gene assigned.
- 4-Hydroxy-benzylalcohol + NAD ⇌ p-Hydroxybenzaldehyde + NADH + H+ in the cytosol. 4-hydroxy-benzyl-alcohol dehydrogenase, no gene assigned.
- 3 Quinolinate + H+ + 5 PRPP → 6 PPi + 13 CO + 3 Nicotinate ribonucleotide in the cytosol. Nicotinate Nucleotide Pyrophosphate Phosphoribosyltransferase Carboxylating, encoded by pdc:CDIF630_02610.
- Corrinoid + Acetyl-CoA + 2 H+ ⇌ Methylcorrinoid + CoA + CO in the cytosol. acetyl-CoA:corrinoid protein O-acetyltransferase (EC 2.3.1.169), encoded by cdf:CD630_07280.
- tRNA uridine + C15812 + ATP ⇌ tRNA containing s2U + C15811 + PPi + AMP in the cytosol. [enzyme]-S-sulfanylcysteine:tRNA-uridine sulfurtransferase(ATP-hydrolysing) (EC 2.8.1.4), encoded by rxy:Rxyl_1354 or pdc:CDIF630_01434.
- 4 Cytochrome c2+ + O2 + 4 H+ ⇌ 4 Cytochrome c3+ + 2 H2O in the cytosol. Cytochrome C Oxidase (EC 1.7.2.1, 1.9.3.1), encoded by hhy:Halhy_4875.
- ATP + Adenylylselenate ⇌ 3'-Phosphoadenylylselenate + ADP + H+ in the cytosol. ATP:adenylylsulfate 3'-phosphotransferase (EC 2.7.1.25), encoded by age:AA314_06455 or siw:GH266_22410 or azz:DEW08_13305 or cace:CACET_c13400 or dvn:HQ394_03370.
- Se-Adenosylselenohomocysteine + H2O ⇌ Selenohomocysteine + Adenosine in the cytosol. Se-Adenosylselenohomocysteine hydrolase (EC 3.3.1.1), encoded by prg:RB151_009590.
- 2 Obtusifoliol + 2 NADPH + 3 O2 → 2 delta8,14 -Sterol + 2 H2O + 2 NADP + 2 Formate + 4 H+ in the cytosol. Sterol Nadph Oxygen Oxidoreductase 14 Methyl Cleaving, encoded by mmob:F6R98_20975.
- 2 Lanosterol + 2 NADPH + 3 O2 → 2 4,4-Dimethyl-5alpha-cholesta-8,14,24-trien-3beta-ol + 2 H2O + 2 NADP + 2 Formate + 4 H+ in the cytosol. Lanosterol Nadph Oxygen Oxidoreductase 14 Methyl Cleaving, encoded by mmob:F6R98_20975.
- NAD + 4-(Phosphonooxy)-threonine → NADH + CO2 + 3-Amino-2-oxopropyl phosphate in the cytosol. 4-(phosphonooxy)threonine:NAD oxidoreductase (EC 1.1.1.262), encoded by rhj:HZY79_12550.
- Base Q + tRNA guanine ⇌ tRNA queuine + Guanine in the cytosol. tRNA-guanine:queuine tRNA-ribosyltransferase (EC 2.4.2.29), encoded by cdf:CD630_28020 or psf:PSE_3210.
- Diphthine + ATP + NH3 ⇌ Diphthamide + ADP + Phosphate + H+ in the cytosol. Diphthine:ammonia ligase (ADP-forming) (EC 6.3.1.14, 6.3.2.22), encoded by pdc:CDIF630_01578.
- H2O + 2 NAD + L-Histidinol ⇌ 2 NADH + 3 H+ + L-Histidine in the cytosol. Histidinol dehydrogenase (EC 1.1.1.23), encoded by cdf:CD630_15820.
- 2-Hydroxyethyl-ThPP + 2-Oxobutyrate ⇌ TPP + 2-Aceto-2-hydroxybutanoate in the cytosol. (S)-2-Aceto-2-hydroxybutanoate pyruvate-lyase (carboxylating) (EC 2.2.1.6), encoded by cdf:CD630_15660.
- Pyruvate + 2-Hydroxyethyl-ThPP ⇌ TPP + ALCTT in the cytosol. 2-Acetolactate pyruvate-lyase (carboxylating) (EC 2.2.1.6), encoded by cdf:CD630_15660.
- Citrate ⇌ Isocitrate in the cytosol. Aconitate Hydratase, Glyoxysome (EC 4.2.1.3), encoded by cdf:CD630_08330.
- H2O + NAD + UDP-glucose → UDPglucuronate + NADH + 4 H+ in the cytosol. Udp Glucose Nad 6 Oxidoreductase, encoded by cdf:CD630_27710.
- (2Z,6Z,10Z,14Z,18Z,22Z,26Z,30Z,34E,38E)-3,7,11,15,19,23,27,31,35,39,43-undecamethyltetratetraconta-2,6,10,14,18,22,26,30,34,38,42-undecaen-1-yl phosphate + UDP-glucose ⇌ alpha-D-Glucopyranosyl-diphospho-ditrans,octacis-undecaprenol + UMP in the cytosol. UDP-glucose:ditrans,octacis-undecaprenyl-phosphate glucose phosphotransferase (EC 2.7.8.31), encoded by pbor:BSF38_00473.
- Se-Methylselenocysteine + (5-L-Glutamyl)-peptide ⇌ 5-L-Glutamyl-Se-methylselenocysteine + Peptide in the cytosol. (5-L-Glutamyl)-Peptide:Se-Methylselenocysteine 5-Glutamyltransferase (EC 2.3.2.2), encoded by cdf:CD630_15340.
- Leukotriene C4 + H2O ⇌ LTD4 + 2-Aminoglutaric acid in the cytosol. gamma-glutamyltranspeptidase family protein (EC 2.3.2.2), encoded by cdf:CD630_15340.
- 2-Aminoglutaric acid + H+ + L-3-Cyanoalanine → gamma-Glutamyl-3-aminopropiononitrile + H2O + CO2 in the cytosol. Gamma Glutamyl Beta Aminopropiononitrile Amidohydrolase, encoded by cdf:CD630_15340.
- dTDPglucose ⇌ dTDP-galactose in the cytosol. dTDPglucose 4-epimerase (EC 5.1.3.2), encoded by cdc:CD196_2555.
- NADH-P-OR-NOP + O2 + 2 H+ + 4-Hydroxybenzoate ⇌ NAD(P)+ + H2O + CO2 + Quinol in the cytosol. 4-Hydroxybenzoate,Nad(P)H:Oxygen Oxidoreductase (1-Hydroxylating, Decarboxylating) (EC 1.14.13.64), no gene assigned.
- O2 + 2 H+ + ABEE + NADH-P-OR-NOP ⇌ H2O + CO2 + p-Aminophenol + NAD(P)+ in the cytosol. 4-Aminobenzoate Hydroxylase (EC 1.14.13.27), no gene assigned.
- NADP + H+ + Fenchyl alcohol ⇌ (R)-(+)-Citronellal + NADPH in the cytosol. alcohol dehydrogenase [NAD(P)+] (EC 1.1.1.71), no gene assigned.
- H2O + NADP + (R)-(+)-Citronellal ⇌ NADPH + Decanoate in the cytosol. Aldehyde Dehydrogenase [Nad(P)+] (EC 1.2.1.5), no gene assigned.
- ATP + Deoxycytidine → H+ + dCMP + dGDP in the cytosol. Deoxycytidine kinase (EC 2.7.1.74), no gene assigned.
- 0.5 CTP + 0.5 UTP + 2 ATP + 0.5 GTP + H2O → RNA transcription + 2 ADP + 2 Phosphate + PPi in the cytosol. RNA transcription, no gene assigned.
- UTP + Mevalonic acid ⇌ 5-phosphomevalonate + UDP + H+ in the cytosol. mevalonate kinase (utp), no gene assigned.
- 1,2-Diacyl-sn-glycerol ditetradecanoyl + UDP-glucose ⇌ Monoglucosyl-1,2 dimyristoylglycerol + UDP in the cytosol. myristoyl-UDP-glucosyltransferase (monoglucosyl), no gene assigned.
- 0.005 Phosphatidylglycerophosphate ditetradecanoyl + 0.005 Diglucosyl-1,2 dimyristoylglycerol + 0.005 Phosphatidylglycerophosphate dihexadecanoyl + 0.005 Phosphatidylglycerol dioctadecanoyl + 0.005 Diglucosyl-1,2 dipalmitoylglycerol + 0.005 Monoglucosyl-1,2 dipalmitoylglycerol + 0.005 Monoglucosyl-1,2 dimyristoylglycerol → Lipid in the cytosol. Lipid composition, no gene assigned.
- UDP-glucose + Monoglucosyl-1,2 dimyristoylglycerol ⇌ UDP + Diglucosyl-1,2 dimyristoylglycerol in the cytosol. myristoyl-UDP-glucosyltransferase (diglucosyl), no gene assigned.
- 3 Fumarate + ProtoporphyrinogenIX ⇌ 3 Succinate + Protoporphyrin in the cytosol. protoporphyrinogen oxidase (anaerobic) (EC 1.3.3.4), no gene assigned.
- 3 O2 + 6 H+ + ProtoporphyrinogenIX ⇌ 6 H2O + Protoporphyrin in the cytosol. Protoporphyrinogen oxidase (EC 1.3.3.4), no gene assigned.
- CDP-1,2-ditetradecanoylglycerol + H2O ⇌ CMP + H+ + 1,2-ditetradecanoyl-sn-glycerol 3-phosphate in the cytosol. CDP-Diacylglycerol pyrophostatase (n-C14:0) (EC 3.6.1.26), no gene assigned.
- 1,2-ditetradecanoyl-sn-glycerol 3-phosphate + H2O ⇌ Myristic acid + 2-tetradecanoyl-sn-glycerol 3-phosphate + H+ in the cytosol. Phospholipase A1 (phosphatidate, n-C14:0) (periplasm) (EC 3.1.1.32), no gene assigned.
- H2O + 2-tetradecanoyl-sn-glycerol 3-phosphate ⇌ 2 H+ + Glycerol-3-phosphate + Myristic acid in the cytosol. Lysophospholipase L2 (2-acylglycerophosphotidate, n-C14:0) (EC 3.1.1.5), no gene assigned.
- CDP-1,2-dihexadecanoylglycerol + Glycerol-3-phosphate ⇌ Phosphatidylglycerophosphate dihexadecanoyl + CMP in the cytosol. Phosphatidylglycerol synthase (n-C16:0) (EC 2.7.8.5), no gene assigned.
- 2-hexadecanoyl-sn-glycerol 3-phosphate + H2O ⇌ 2 H+ + Glycerol-3-phosphate + Palmitate in the cytosol. Lysophospholipase L2 (2-acylglycerophosphotidate, n-C16:0) (EC 3.1.1.5), no gene assigned.
- H2O + 1-octadecanoyl-sn-glycerol 3-phosphate ⇌ H+ + Glycerol-3-phosphate + ocdca in the cytosol. Lysophospholipase L1 (2-acylglycerophosphotidate, n-C18:0) (periplasm) (EC 3.1.1.5), no gene assigned.
- Glycerol-3-phosphate + CDP-1,2-ditetradecanoylglycerol ⇌ CMP + Phosphatidylglycerophosphate ditetradecanoyl in the cytosol. Phosphatidylglycerol synthase (n-C14:0) (EC 2.7.8.5), no gene assigned.
- 1,2-dioctadecanoyl-sn-glycerol 3-phosphate + H2O ⇌ 1-octadecanoyl-sn-glycerol 3-phosphate + 2 H+ + ocdca in the cytosol. Phospholipase A2 (phosphatidate, n-C18:0) (periplasm) (EC 3.1.1.4), no gene assigned.
- 1,2-dihexadecanoyl-sn-glycerol 3-phosphate + H2O ⇌ H+ + Palmitate + 2-hexadecanoyl-sn-glycerol 3-phosphate in the cytosol. Phospholipase A1 (phosphatidate, n-C16:0) (periplasm) (EC 3.1.1.32), no gene assigned.
- ATP + 1,2-Diacyl-sn-glycerol ditetradecanoyl ⇌ ADP + 1,2-ditetradecanoyl-sn-glycerol 3-phosphate in the cytosol. diacylglycerol kinase (n-C14:0) (EC 2.7.1.107), no gene assigned.
- H2O + AIR → 2 Formate + 4 H+ + 4-Amino-5-phosphomethyl-2-methylpyrimidine in the cytosol. 4-amino-2-methyl-5-phosphomethylpyrimidine synthetase, no gene assigned.
- Undecaprenyl-diphospho-N-acetylmuramoyl-(N-acetylglucosamine)-L-alanyl-gamma-D-glutamyl-L-lysyl-D-alanyl-D-alanine + Undecaprenyl-diphospho-N-acetylmuramoyl--N-acetylglucosamine-L-ala-D-glu-meso-2-6-diaminopimeloyl-D-ala-D-ala + 4 ATP + H2O → generic peptidoglycan (mass) + Bactoprenyl diphosphate + 0.5 D-Alanine + 4 ADP + 4 Phosphate in the cytosol. Peptidoglycan synthesis, no gene assigned.
- 0.05 Teichoic acid + 1.5 generic peptidoglycan (mass) → Cell Wall polymer in the cytosol. Gram positive cell wall biosynthesis, no gene assigned.
- N-Acetyl-beta-D-mannosaminyl-1,4-N-acetyl-D- glucosaminyldiphosphoundecaprenol + CDPglycerol → CMP + Teichoic acid in the cytosol. Teichoic acid biosynthesis, no gene assigned.
- O2 + 2 Nitrite → 2 Nitrate + 2 H+ in the cytosol. nitrite oxidase, no gene assigned.
- dATP + 0.5 dCTP + TTP + 0.5 dGTP + 4 ATP + H2O → DNA replication + 4 ADP + 4 Phosphate + PPi in the cytosol. DNA replication, no gene assigned.
- 1,2-Diacyl-sn-glycerol dihexadecanoyl + ATP ⇌ ADP + 1,2-dihexadecanoyl-sn-glycerol 3-phosphate in the cytosol. diacylglycerol kinase (n-C16:0) (EC 2.7.1.107), no gene assigned.
- CDP-1,2-dihexadecanoylglycerol + H2O ⇌ CMP + H+ + 1,2-dihexadecanoyl-sn-glycerol 3-phosphate in the cytosol. CDP-Diacylglycerol pyrophostatase (n-C16:0) (EC 3.6.1.26), no gene assigned.
- H2O [extracellular] + ATP [cytosol] + 2 K+ [extracellular] + 3 Na+ [extracellular] ⇌ ADP [cytosol] + Phosphate [cytosol] + H+ [cytosol] + 2 K+ [cytosol] + 3 Na+ [cytosol]. Sodium Pump (EC 3.6.3.9, 7.2.2.l), no gene assigned.
- UDP-glucose + 1,2-Diacyl-sn-glycerol dihexadecanoyl ⇌ UDP + Monoglucosyl-1,2 dipalmitoylglycerol in the cytosol. palmitoyl-UDP-glucosyltransferase (monoglucosyl), no gene assigned.
- Monoglucosyl-1,2 dipalmitoylglycerol + UDP-glucose ⇌ Diglucosyl-1,2 dipalmitoylglycerol + UDP in the cytosol. palmitoyl-UDP-glucosyltransferase (diglucosyl), no gene assigned.
- 40 H2O + 40 ATP + N2 + 12 Reduced-ferredoxins ⇌ 40 ADP + 40 Phosphate + 2 NH3 + 26 H+ + 3 H2 + 12 Oxidized-ferredoxins in the cytosol. rxn41598_c (EC 1.18.6.2), no gene assigned.
- 1,2-Dihydroxy-1,2-dihydrophenylacetyl-CoA + 2 H2O + CoA ⇌ Acetyl-CoA + H+ + (3S)-3-Hydroxyadipyl-CoA + H2 in the cytosol. 1,2-Dihydroxy-1,2-dihydrophenylacetyl-CoA Hydratase/Isomerase/Ketothiolase complex, no gene assigned.
- Acetyl-CoA + Carboxybiotin-carboxyl-carrier protein ⇌ Malonyl-CoA + Holo-[carboxylase] in the cytosol. Acetyl-Coa Carboxylase (Biotin-Dependent) (EC 6.4.1.2), encoded by cdf:CD630_19370 or cdf:CD630_19360.
- 15 NADPH + Acetyl-CoA + 22 H+ + 8 Malonyl-CoA ⇌ octadecenoate + 7 H2O + 15 NADP + 9 CoA + 8 CO2 in the cytosol. b-ketoacyl synthetase (n-C18:1), no gene assigned.
- 8 H2O + ATP + 8 NAD + 9 CoA + 7 FAD + octadecenoate ⇌ 8 NADH + PPi + AMP + 9 Acetyl-CoA + 9 H+ + 7 FADH2 in the cytosol. Fatty acid oxidation (octadecenoate), no gene assigned.
- 16 NADPH + Acetyl-CoA + 23 H+ + 8 Malonyl-CoA → 7 H2O + 16 NADP + 9 CoA + 8 CO2 + ocdca in the cytosol. B-Ketoacyl Synthetase (Octadecanoate), no gene assigned.
- 14 NADPH + Acetyl-CoA + 20 H+ + 7 Malonyl-CoA → 6 H2O + 14 NADP + 8 CoA + 7 CO2 + Palmitate in the cytosol. B-Ketoacyl Synthetase (Palmitate, N-C16:0), no gene assigned.
- 6 NADPH + Acetyl-CoA + 8 H+ + 3 Malonyl-CoA → octanoate + 2 H2O + 6 NADP + 4 CoA + 3 CO2 in the cytosol. fatty acid synthase (n-C8:0), lumped reaction, no gene assigned.
- 2 NADPH + 3 H+ + Malonyl-CoA + octanoate → Decanoate + H2O + 2 NADP + CoA + CO2 in the cytosol. fatty acid synthase (n-C10:0), no gene assigned.
- 0.005 Mn2+ + 0.005 Na+ + 0.005 K+ + 0.005 BIOT + 0.005 PAN + 0.005 Pyridoxol + 0.005 Folate + 0.005 Nicotinamide + 0.005 ABEE + 0.005 Riboflavin + 0.005 Thiamin + 0.005 Co2+ + 0.005 Mg + 0.005 Ca2+ + 0.005 Fe2+ + 0.005 Cl- + 0.005 Acetyl-CoA + 0.0005 CoA + 0.0005 FAD + 0.005 NAD + 0.005 NADH + 0.005 NADP + 0.005 NADPH + 0.005 ATP + 0.005 ADP + 0.5 Phosphate + 0.005 PPi + 0.005 GTP + 0.005 GDP → Cofactor Pool in the cytosol. Cofactor Pool, no gene assigned.
- 12 NADPH + Acetyl-CoA + 17 H+ + 6 Malonyl-CoA → 5 H2O + 12 NADP + 7 CoA + 6 CO2 + Myristic acid in the cytosol. b-ketoacyl synthetase (n-C14:0), no gene assigned.
- ATP + H2CO3 + Holo-[carboxylase] ⇌ Carboxybiotin-carboxyl-carrier protein + ADP + Phosphate + H+ in the cytosol. biotin carboxylase (EC 6.3.4.14), encoded by cdf:CD630_19380.
- Isopentenyldiphosphate + DMAPP + H2 ⇌ PPi + 4 H+ + neryl diphosphate in the cytosol. RXN-11289, no gene assigned.
- neryl diphosphate + 3 H+ ⇌ neryl cation + PPi in the cytosol. RXN-11280, no gene assigned.
- neryl cation ⇌ alpha-terpinyl cation + H2 in the cytosol. RXN-11281, no gene assigned.
- O2 + Phenylacetyl-CoA + H2 ⇌ 1,2-Dihydroxy-1,2-dihydrophenylacetyl-CoA in the cytosol. Phenylacetyl-CoA oxygenase/reductase, no gene assigned.
- alpha-terpinyl cation ⇌ H+ + (-)-beta-Phellandrene in the cytosol. RXN-11287, no gene assigned.
- cardiolipin tetraoctadecanoyl + H2O ⇌ Phosphatidylglycerol dioctadecanoyl + 1,2-dioctadecanoyl-sn-glycerol 3-phosphate in the cytosol. cardiolipin hydrolase (periplasm, n-C18:0), no gene assigned.
- 2 Phosphatidylglycerol dioctadecanoyl ⇌ Glycerol + cardiolipin tetraoctadecanoyl in the cytosol. cardiolipin synthase (periplasmic, n-C18:0), no gene assigned.